AGORA2 Escherichia coli 88 1042: Glycolysis/gluconeogenesis
Organism: Escherichia coli 88 1042
38 reactions and 63 genes.

1. 6-phospho-beta-glucosidase, EC 3.2.1.86
   H2O + Salicin 6-phosphate => 2-(Hydroxymethyl)phenol + D-Glucose 6-phosphate  (cytosol)
   Genes: WP_000110348.1 or WP_001301828.1 or WP_000078748.1 or EC881042_RS07105

2. alpha-D-Glucose 6-phosphate ketol-isomerase, EC 5.3.1.9
   D-Glucose 6-phosphate <=> beta-D-glucose 6-phosphate  (cytosol)
   Genes: EC881042_RS01365 or WP_000789986.1

3. beta-D-Glucose 6-phosphate ketol-isomerase, EC 5.3.1.9
   beta-D-glucose 6-phosphate <=> D-Fructose 6-phosphate  (cytosol)
   Genes: WP_000789986.1 or EC881042_RS01365

4. Phosphofructokinase, EC 2.7.1.11
   ATP + D-Fructose 6-phosphate => ADP + D-Fructose 1,6-bisphosphate + H+  (cytosol)
   Genes: 1005398.3.2342_23.peg or 1005398.3.4832_22.peg

5. Fructose-Bisphosphate Aldolase, EC 4.1.2.13
   D-Fructose 1,6-bisphosphate <=> Dihydroxyacetone phosphate + Glyceraldehyde 3-phosphate  (cytosol)
   Genes: 1005398.3.2803_4.peg or 1005398.3.3740_5.peg or 1005398.3.4317_5.peg

6. Triose-Phosphate Isomerase, EC 5.3.1.1
   Dihydroxyacetone phosphate <=> Glyceraldehyde 3-phosphate  (cytosol)
   Genes: 1005398.3.4836_45.peg

7. Glyceraldehyde-3-Phosphate Dehydrogenase, EC 1.2.1.12, 1.2.1.59
   Glyceraldehyde 3-phosphate + NAD+ + phosphate <=> 3-Phospho-D-glyceroyl phosphate + H+ + NADH  (cytosol)

8. Acylphosphatase, EC 3.6.1.7
   3-Phospho-D-glyceroyl phosphate + H2O => 3-Phospho-D-glycerate + H+ + phosphate  (cytosol)
   Genes: EC881042_RS18895

9. Phosphoglycerate Kinase, EC 2.7.2.3
   3-Phospho-D-glycerate + ATP <=> 3-Phospho-D-glyceroyl phosphate + ADP  (cytosol)
   Genes: 1005398.3.3741_30.peg

10. Diphosphoglyceromutase, EC 5.4.2.4
   3-Phospho-D-glyceroyl phosphate <=> 2,3-bisphosphonato-D-glycerate(5-) + H+  (cytosol)
   Genes: EC881042_RS11480 or EC881042_RS11570

11. Phosphoglycerate Mutase, EC 5.4.2.1, 5.4.2.11, 5.4.2.12
   D-Glycerate 2-phosphate <=> 3-Phospho-D-glycerate  (cytosol)
   Genes: 1005398.3.130_33.peg or 1005398.3.4474_34.peg or 1005398.3.950_33.peg

12. Fructose-Bisphosphatase, EC 3.1.3.11
   D-Fructose 1,6-bisphosphate + H2O => D-Fructose 6-phosphate + phosphate  (cytosol)
   Genes: 1005398.3.3750_10.peg or 1005398.3.4842_10.peg or 1005398.3.5128_8.peg

13. Glucose-6-Phosphate Isomerase, EC 5.3.1.9
   D-Glucose 6-phosphate <=> D-Fructose 6-phosphate  (cytosol)
   Genes: 1005398.3.4947_27.peg

14. phosphoglucomutase, EC 5.4.2.2
   beta D-Glucose 1-phosphate <=> beta-D-glucose 6-phosphate  (cytosol)
   Genes: (EC881042_RS15435 or WP_000775783.1) or (WP_000775783.1 or EC881042_RS15435)

15. Phosphoglucomutase, EC 5.4.2.2, 5.4.2.5, 5.4.2.8
   D-Glucose 1-phosphate <=> D-Glucose 6-phosphate  (cytosol)
   Genes: EC881042_RS20525 or (WP_000775783.1 or EC881042_RS15435)

16. Salicin 6 phosphate glucohydrolase, EC 3.2.1.86
   H2O + Salicin 6-phosphate => 2-(Hydroxymethyl)phenol + beta-D-glucose 6-phosphate  (cytosol)
   Genes: EC881042_RS08080 or (WP_000078748.1 or WP_000110348.1 or WP_001301828.1 or EC881042_RS07105) or (EC881042_RS07105 or WP_000110348.1 or WP_001301828.1 or WP_000078748.1)

17. Arbutin 6-phosphate glucohydrolase, EC 3.2.1.86
   Arbutin 6-phosphate + H2O => D-Glucose 6-phosphate + Hydroquinone  (cytosol)
   Genes: EC881042_RS07105 or WP_000110348.1 or WP_001301828.1 or WP_000078748.1

18. Arbutin 6-phosphate glucohydrolase, EC 3.2.1.86
   Arbutin 6-phosphate + H2O => beta-D-glucose 6-phosphate + Hydroquinone  (cytosol)
   Genes: EC881042_RS08080 or (WP_000110348.1 or WP_001301828.1 or WP_000078748.1 or EC881042_RS07105) or (WP_001301828.1 or WP_000110348.1 or WP_000078748.1 or EC881042_RS07105)

19. alpha-D-Hexose 1-phosphate 1,6-phosphomutase
   alpha-D-Hexose 1-phosphate <=> alpha-D-Hexose 6-phosphate  (cytosol)
   Genes: WP_000775783.1 or EC881042_RS15435

20. alcohol dehydrogenase (ethanol), EC 1.1.1.1, 1.1.1.71
   Ethanol + NAD+ <=> Acetaldehyde + H+ + NADH  (cytosol)
   Genes: (EC881042_RS22280 or EC881042_RS00370 or EC881042_RS03710 or EC881042_RS14730 or EC881042_RS16210) or (EC881042_RS14730 or EC881042_RS03710 or EC881042_RS00370 or EC881042_RS22280 or EC881042_RS16210)

21. Aldehyde Dehydrogenase (Acetaldehyde, NAD), EC 1.2.1.3, 1.2.1.5
   Acetaldehyde + H2O + NAD+ => Acetate + 2 H+ + NADH  (cytosol)
   Genes: WP_000153502.1 or WP_001301920.1 or WP_001075665.1 or WP_000048659.1 or WP_000115947.1

22. Acetyl Coenzyme A Synthetase, EC 6.2.1.1
   Acetate + ATP + CoA => Acetyl-CoA + AMP + Diphosphate  (cytosol)
   Genes: EC881042_RS01140 or WP_000078217.1

23. pyruvate dehydrogenase (dihydrolipoamide) reversible, EC 2.3.1.12
   S-Acetyldihydrolipoamide + CoA <=> Acetyl-CoA + dihydrolipoamide  (cytosol)
   Genes: EC881042_RS23505

24. pyruvate dehydrogenase (dihydrolipoamide dehydrogenase), EC 1.8.1.4
   dihydrolipoamide + NAD+ => H+ + lipoamide + NADH  (cytosol)
   Genes: EC881042_RS23500 or EC881042_RS23500 or EC881042_RS22425

25. aldehyde dehydrogenase D glyceraldehyde NAD
   D-Glyceraldehyde + H2O + NAD+ => D-glycerate + 2 H+ + NADH  (cytosol)
   Genes: WP_000115947.1 or WP_000048659.1 or WP_001075665.1 or WP_001301920.1 or WP_000153502.1

26. 6-phospho-beta-glucosidase, EC 3.2.1.86
   6-Phospho-beta-D-glucosyl-(1,4)-D-glucose + H2O => D-Glucose 6-phosphate + D-glucose  (cytosol)
   Genes: (WP_000078748.1 or WP_000110348.1 or WP_001301828.1 or EC881042_RS07105) or (WP_000078748.1 or WP_001301828.1 or WP_000110348.1 or EC881042_RS07105)

27. aldose 1-epimerase (glucose), reversible, EC 5.1.3.3
   beta D-glucose <=> D-glucose  (cytosol)
   Genes: (WP_001167549.1 or EC881042_RS20190) or EC881042_RS20175

28. Hexokinase (D-Glucose:ATP), EC 2.7.1.1, 2.7.1.2
   ATP + D-glucose => ADP + D-Glucose 6-phosphate + H+  (cytosol)
   Genes: EC881042_RS09735 or WP_000170346.1

29. Enolase, EC 4.2.1.11
   D-Glycerate 2-phosphate <=> H2O + Phosphoenolpyruvate  (cytosol)
   Genes: 1005398.3.3567_3.peg

30. Pyruvate Kinase, EC 2.7.1.40
   ADP + H+ + Phosphoenolpyruvate => ATP + Pyruvate  (cytosol)
   Genes: 1005398.3.2293_36.peg or 1005398.3.2489_36.peg

31. L-Lactate Dehydrogenase, EC 1.1.1.27
   L-lactate + NAD+ <=> H+ + NADH + Pyruvate  (cytosol)
   Genes: EC881042_RS03635 or EC881042_RS03635

32. phosphoenolpyruvate synthase, EC 2.7.9.2
   ATP + H2O + Pyruvate => AMP + 2 H+ + Phosphoenolpyruvate + phosphate  (cytosol)
   Genes: WP_000069324.1 or EC881042_RS13455

33. fructose-1-phosphate kinase, EC 2.7.1.56
   ATP + D-Fructose 1-phosphate => ADP + D-Fructose 1,6-bisphosphate + H+  (cytosol)
   Genes: ((WP_000091263.1 or EC881042_RS10760) and unknown gene) or (WP_000053415.1 or EC881042_RS20185)

34. Glucose-1-phosphatase, irreversible
   D-Glucose 1-phosphate + H2O => D-glucose + phosphate  (cytosol)
   Genes: EC881042_RS18370

35. glucose-1-phosphate adenylyltransferase, EC 2.7.7.27
   ATP + D-Glucose 1-phosphate + H+ => ADP alpha-D-glucoside(2-) + Diphosphate  (cytosol)
   Genes: (EC881042_RS04690 or WP_000253975.1) and unknown gene

36. ATPD-glucose 6-phosphotransferase, EC 2.7.1.1
   ATP + beta D-glucose => ADP + beta-D-glucose 6-phosphate + H+  (cytosol)
   Genes: EC881042_RS09735 or WP_000170346.1

37. 3-Phospho-D-erythronate hydro-lyase
   3-Phospho-D-erythronate <=> H2O + Phosphoenol-4-deoxy-3-tetrulosonate  (cytosol)
   Genes: EC881042_RS10325 or WP_001255621.1

38. Phosphofructokinase, EC 2.7.1.11
   ATP + D-Tagatose 6-phosphate => ADP + H+ + D-Tagatose 1,6-biphosphate  (cytosol)
   Genes: (unknown gene and (WP_000091263.1 or EC881042_RS10760)) or EC881042_RS01930 or (EC881042_RS20185 or WP_000053415.1)